Riboflavin metabolism in Neisseria gonorrhoeae FA 1090
Subsystem of KBase model GCF_000006845.1, a genome-scale metabolic model of Neisseria gonorrhoeae FA 1090. It holds 9 reactions and 6 genes.
The model file names no subsystems; reactions are grouped by the subsystem or pathway that their identifiers have in BiGG, VMH, KEGG or MetaCyc, so a group may be only a fragment of its pathway.

- D-Ribulose5-phosphate → Formate + H+ + 3-4-dihydroxy-2-butanone4-phosphate in the cytosol. D-ribulose 5-phosphate formate-lyase (L-3,4-dihydroxybutan-2-one 4-phosphate-forming) (EC 4.1.99.12), encoded by NGO1134 and NGO0704.
- 4--1-D-Ribitylamino-5-aminouracil + 3-4-dihydroxy-2-butanone4-phosphate ⇌ 2 H2O + Phosphate + H+ + 6-7-Dimethyl-8--1-D-ribityllumazine in the cytosol. 5-amino-6-(D-ribitylamino)uracil butanedionetransferase (EC 2.5.1.78), encoded by NGO0257.
- H+ + 2 6-7-Dimethyl-8--1-D-ribityllumazine → Riboflavin + 4--1-D-Ribitylamino-5-aminouracil in the cytosol. 6,7-Dimethyl-8-(1-D-ribityl)lumazine:6,7-dimethyl-8-(1-D-ribityl)lumazine 2,3-butanediyltransferase (EC 2.5.1.9), encoded by NGO0755.
- ATP + Riboflavin ⇌ ADP + FMN + H+ in the cytosol. ATP:riboflavin 5'-phosphotransferase (EC 2.7.1.26), encoded by NGO0068.
- ATP + FMN → PPi + FAD in the cytosol. ATP:FMN adenylyltransferase (EC 2.7.7.2), encoded by NGO0068.
- 3 H2O + GTP → PPi + Formate + 3 H+ + 2,5-Diamino-6-(5'-phosphoribosylamino)-4-pyrimidineone in the cytosol. GTP 7,8-8,9-dihydrolase (diphosphate-forming) (EC 3.5.4.25), encoded by NGO1134 and NGO0704.
- H2O + H+ + 2,5-Diamino-6-(5'-phosphoribosylamino)-4-pyrimidineone → NH3 + 5-Amino-6--5-phosphoribosylaminouracil in the cytosol. 2,5-Diamino-6-hydroxy-4-(5-phosphoribosylamino)-pyrimidine 2-aminohydrolase (EC 3.5.4.26), encoded by NGO0089.
- NADP + 5-Amino-6--5-phosphoribitylaminouracil ⇌ NADPH + H+ + 5-Amino-6--5-phosphoribosylaminouracil in the cytosol. 5-amino-6-(5-phosphoribitylamino)uracil:NADP+ 1'-oxidoreductase (EC 1.1.1.193), encoded by NGO0089.
- H2O + 5-Amino-6--5-phosphoribitylaminouracil → Phosphate + 4--1-D-Ribitylamino-5-aminouracil in the cytosol. pyrimidine phosphatase (EC 3.1.3.-, 3.1.3.104), no gene assigned.

Genes: NGO1134, NGO0704, NGO0068, NGO0257, NGO0755, NGO0089